Fructose and mannose metabolism in Pseudomonas putida OUS82
Subsystem of Pseudomonas_putida_OUS82_RAST_fbamodel_SEED_model (opencobra/COBRA.papers), a genome-scale metabolic model of Pseudomonas putida OUS82. It holds 6 reactions and 9 genes.
The model file names no subsystems; reactions are grouped by the subsystem or pathway that their identifiers have in BiGG, VMH, KEGG or MetaCyc, so a group may be only a fragment of its pathway.

- D-fructose-1-phosphate <-> Glycerone-phosphate + D-Glyceraldehyde in the cytosol_0. D-Fructose 1-phosphate D-glyceraldehyde-3-phosphate-lyase (EC 4.1.2.13), encoded by Pseudomonas_putida_OUS82.RAST.CDS.323.
- ATP + D-fructose-1-phosphate -> ADP + H+ + D-fructose-1,6-bisphosphate in the cytosol_0. ATP:D-fructose-1-phosphate 6-phosphotransferase (EC 2.7.1.56), encoded by Pseudomonas_putida_OUS82.RAST.CDS.2996.
- D-mannose-6-phosphate <-> D-Mannose1-phosphate in the cytosol_0. D-Mannose 6-phosphate 1,6-phosphomutase (EC 5.4.2.8), encoded by Pseudomonas_putida_OUS82.RAST.CDS.3064 or Pseudomonas_putida_OUS82.RAST.CDS.3711.
- GDP + D-Mannose1-phosphate -> Phosphate + GDP-mannose in the cytosol_0. GDP:D-mannose-1-phosphate guanylyltransferase (EC 2.7.7.22), encoded by Pseudomonas_putida_OUS82.RAST.CDS.3712 or Pseudomonas_putida_OUS82.RAST.CDS.1225.
- GDP-mannose -> H2O + GDP-4-dehydro-D-rhamnose in the cytosol_0. GDP mannose 4 6 hydro lyase GDP 4 dehydro 6 deoxy D mannose forming (EC 4.2.1.47), encoded by Pseudomonas_putida_OUS82.RAST.CDS.3683 or Pseudomonas_putida_OUS82.RAST.CDS.3684.
- H2O + 2 NAD + GDP-mannose <-> 2 NADH + 3 H+ + GDP-D-mannuronate in the cytosol_0. GDP-D-mannose:NAD+ 6-oxidoreductase (EC 1.1.1.132), encoded by Pseudomonas_putida_OUS82.RAST.CDS.1214.